One carbon pool by folate in Bradyrhizobium icense
Subsystem of KBase model GCF_001693385.1, a genome-scale metabolic model of Bradyrhizobium icense. It holds 7 reactions and 7 genes.
The model file names no subsystems; reactions are grouped by the subsystem or pathway that their identifiers have in BiGG, VMH, KEGG or MetaCyc, so a group may be only a fragment of its pathway.

reaction | equation | compartment | EC | gene rule | PMID
5-methyltetrahydrofolate:NADP+ oxidoreductase | NADP + 5-Methyltetrahydrofolate ⇌ NADPH + H+ + 5-10-Methylenetetrahydrofolate | cytosol | 1.5.1.20 | LMTR13_RS11125 and LMTR13_RS35365 | -
5,10-methylenetetrahydrofolate:NADP+ oxidoreductase | NADP + 5-10-Methylenetetrahydrofolate ⇌ NADPH + 5-10-Methenyltetrahydrofolate | cytosol | 1.5.1.5 | LMTR13_RS38170 | -
5,10-Methenyltetrahydrofolate 5-hydrolase(decyclizing) | H2O + 5-10-Methenyltetrahydrofolate ⇌ H+ + 10-Formyltetrahydrofolate | cytosol | 3.5.4.9 | LMTR13_RS38170 | -
5-methyltetrahydrofolate:NAD+ oxidoreductase | NAD + 5-Methyltetrahydrofolate ⇌ NADH + H+ + 5-10-Methylenetetrahydrofolate | cytosol | 1.5.1.20 | LMTR13_RS11125 and LMTR13_RS35365 | -
5-Formyltetrahydrofolate cyclo-ligase (ADP-forming) | ATP + 5-Formyltetrahydrofolate → ADP + Phosphate + 5-10-Methenyltetrahydrofolate | cytosol | 6.3.3.2 | LMTR13_RS03875 | -
5,6,7,8-Tetrahydrofolate:NADP+ oxidoreductase | NADP + Tetrahydrofolate ⇌ NADPH + H+ + Dihydrofolate | cytosol | 1.5.1.3 | LMTR13_RS04035 and LMTR13_RS31200 and LMTR13_RS23155 | -
Dihydrofolate:NADP+ oxidoreductase | NADP + Dihydrofolate ⇌ NADPH + H+ + Folate | cytosol | 1.5.1.3 | LMTR13_RS04035 and LMTR13_RS31200 and LMTR13_RS23155 | -